Acarbose and validamycin biosynthesis - Methanosphaera sp. BMS
KEGG pathway metb00525
Organism: Methanosphaera sp. BMS (Prokaryotes > Archaea > Methanobacteriota > Methanosphaera)
Genes are placed on KEGG's reference pathway by orthology. The organism may not use every step.
Class: Metabolism > Biosynthesis of other secondary metabolites

## Reactions
D-Glucose 1-phosphate => dTDP-glucose. dTTP + D-Glucose 1-phosphate <=> Diphosphate + dTDP-glucose (R02328, EC 2.7.7.24). Catalysed by glucose-1-phosphate thymidylyltransferase: AW729_10300; UDP-N-acetylglucosamine diphosphorylase / glucose-1-phosphate thymidylyltransferase / UDP-N-acetylgalactosamine diphosphorylase / glucosamine-1-phosphate N-acetyltransferase / galactosamine-1-phosphate N-acetyltransferase: AW729_09130.
dTDP-glucose => dTDP-4-oxo-6-deoxy-D-glucose. dTDP-glucose <=> dTDP-4-oxo-6-deoxy-D-glucose + H2O (R06513, EC 4.2.1.46). Catalysed by dTDP-glucose 4,6-dehydratase: AW729_00065, AW729_10220.

## Compounds on the reference map, across all species
D-Glucose 1-phosphate; dTDP-glucose; dTDP-4-amino-4,6-dideoxy-D-glucose; Acarbose; dTDP-4-oxo-6-deoxy-D-glucose; Validamycin A; 2-epi-5-epi-Valiolone; 2-epi-5-epi-Valiolone 7-phosphate; 5-epi-Valiolone 7-phosphate; 5-epi-Valiolone; 2-Keto-5-epi-valiolone; Valienone; Valienone 7-phosphate; Salbostatin; Cetoniacytone A; Validoxylamine A; alpha-D-Sedoheptulopyranose 7-phosphate; Acarbose 7IV-phosphate; 5-epi-Valiolol 7-phosphate; 1-epi-Valienol 7-phosphate; 1,7-Diphospho-1-epi-valienol; NDP-1-epi-valienol 7-phosphate; dTDP-acarviose-7-phosphate; 1-epi-Valienol 1-phosphate; NDP-1-epi-valienol; Salbostatin 6'-phosphate; Validamine 7-phosphate; Validone 7-phosphate; Validoxylamine A 7'-phosphate; 2-Amino-5-epi-valiolone; 2-Aminovalienone; Cetoniacytone B; Validamycin B; Valienol 1-phosphate; GDP-valienol; Valienol 7-phosphate

## Related pathways
Pentose phosphate pathway; Amino sugar and nucleotide sugar metabolism
